A KEGG organism pathway
Organism: Corynebacterium ramonii FRC0011 (Prokaryotes > Bacteria > Actinomycetota > Corynebacterium)
Derived from the reference map by orthology, which does not show that the pathway is active here.

[Reaction sequence 1]
1) Cob(II)yrinate a,c diamide => Adenosyl cobyrinate a,c diamide. 2 ATP + 2 Cob(II)yrinate a,c diamide + [Reduced NADPH---hemoprotein reductase] <=> 2 Triphosphate + 2 Adenosyl cobyrinate a,c diamide + [Oxidized NADPH---hemoprotein reductase] (R12184, EC 2.5.1.17). Catalysed by cob(I)alamin adenosyltransferase: yvqK (CulFRC11_1776); cob(I)alamin adenosyltransferase: cobO (CulFRC11_1373).
2) Adenosyl cobyrinate a,c diamide => Adenosyl cobyrinate hexaamide. Adenosyl cobyrinate a,c diamide + 4 L-Glutamine + 4 ATP + 4 H2O <=> Adenosyl cobyrinate hexaamide + 4 L-Glutamate + 4 Orthophosphate + 4 ADP (R05225, EC 6.3.5.10). Catalysed by adenosylcobyric acid synthase: cobQ2 (CulFRC11_1381).
3) Adenosyl cobyrinate hexaamide => Adenosyl cobinamide. ATP + Adenosyl cobyrinate hexaamide + (R)-1-Aminopropan-2-ol <=> ADP + Orthophosphate + Adenosyl cobinamide (R07302, EC 6.3.1.10). Catalysed by adenosylcobinamide-phosphate synthase: cobD (CulFRC11_1570).
4) Adenosyl cobinamide => Adenosyl cobinamide phosphate. Adenosyl cobinamide + ATP <=> Adenosyl cobinamide phosphate + ADP (R05221, EC 2.7.1.156). Catalysed by adenosylcobinamide kinase / adenosylcobinamide-phosphate guanylyltransferase: cobU (CulFRC11_1522). Alternatively: Adenosyl cobinamide + GTP <=> Adenosyl cobinamide phosphate + GDP (R06558, EC 2.7.1.156). Catalysed by adenosylcobinamide kinase / adenosylcobinamide-phosphate guanylyltransferase: cobU.
- Alternative to steps 3-4: Adenosyl cobyrinate hexaamide => Adenosyl cobinamide phosphate. Adenosyl cobyrinate hexaamide + D-1-Aminopropan-2-ol O-phosphate + ATP <=> Adenosyl cobinamide phosphate + ADP + Orthophosphate (R06529, EC 6.3.1.10). Catalysed by adenosylcobinamide-phosphate synthase: cobD.
5) Adenosyl cobinamide phosphate => Adenosine-GDP-cobinamide. Adenosyl cobinamide phosphate + GTP <=> Adenosine-GDP-cobinamide + Diphosphate (R05222, EC 2.7.7.62). Catalysed by adenosylcobinamide kinase / adenosylcobinamide-phosphate guanylyltransferase: cobU.
6) New starting compound: Dimethylbenzimidazole => N1-(5-Phospho-alpha-D-ribosyl)-5,6-dimethylbenzimidazole. Nicotinate D-ribonucleotide + Dimethylbenzimidazole <=> Nicotinate + N1-(5-Phospho-alpha-D-ribosyl)-5,6-dimethylbenzimidazole + H+ (R04148, EC 2.4.2.21). Catalysed by nicotinate-nucleotide--dimethylbenzimidazole phosphoribosyltransferase: cobT (CulFRC11_1523).
7) N1-(5-Phospho-alpha-D-ribosyl)-5,6-dimethylbenzimidazole => alpha-Ribazole. N1-(5-Phospho-alpha-D-ribosyl)-5,6-dimethylbenzimidazole + H2O <=> alpha-Ribazole + Orthophosphate (R04594, EC 3.1.3.73). Catalysed by ribonuclease H / adenosylcobalamin/alpha-ribazole phosphatase: CulFRC11_1563.
8) Adenosine-GDP-cobinamide + alpha-Ribazole => Cobamide coenzyme. Cobamide coenzyme + GMP <=> Adenosine-GDP-cobinamide + alpha-Ribazole (R05223, EC 2.7.8.26). Catalysed by adenosylcobinamide-GDP ribazoletransferase: cobS (CulFRC11_1524).

[Reaction sequence 2]
1) L-Glutamyl-tRNA(Glu) => (S)-4-Amino-5-oxopentanoate. L-Glutamyl-tRNA(Glu) + NADPH + H+ <=> (S)-4-Amino-5-oxopentanoate + tRNA(Glu) + NADP+ (R04109, EC 1.2.1.70). Catalysed by glutamyl-tRNA reductase: hemA (CulFRC11_0314).
2) (S)-4-Amino-5-oxopentanoate => 5-Aminolevulinate. 5-Aminolevulinate <=> (S)-4-Amino-5-oxopentanoate (R02272, EC 5.4.3.8). Catalysed by glutamate-1-semialdehyde 2,1-aminomutase: hemL (CulFRC11_0323).
3) 5-Aminolevulinate => Porphobilinogen. 2 5-Aminolevulinate <=> Porphobilinogen + 2 H2O (R00036, EC 4.2.1.24). Catalysed by porphobilinogen synthase: hemB (CulFRC11_0317).
4) Porphobilinogen => Hydroxymethylbilane. 4 Porphobilinogen + H2O <=> Hydroxymethylbilane + 4 Ammonia (R00084, EC 2.5.1.61). Catalysed by hydroxymethylbilane synthase: hemC (CulFRC11_0315).
5) Hydroxymethylbilane => Uroporphyrinogen III. Hydroxymethylbilane <=> Uroporphyrinogen III + H2O (R03165, EC 4.2.1.75). Catalysed by uroporphyrinogen III methyltransferase / synthase: hemD (CulFRC11_0316).
6) Uroporphyrinogen III => Coproporphyrinogen III. Uroporphyrinogen III <=> Coproporphyrinogen III + 4 CO2 (R03197, EC 4.1.1.37). Catalysed by uroporphyrinogen decarboxylase: hemE (CulFRC11_0320).
7) Coproporphyrinogen III => Coproporphyrin III. Coproporphyrinogen III + 3 Oxygen <=> Coproporphyrin III + 3 Hydrogen peroxide (R04178, EC 1.3.3.15). Catalysed by protoporphyrinogen/coproporphyrinogen III oxidase: hemY (CulFRC11_0321).
8) Coproporphyrin III => Fe-coproporphyrin III. Fe-coproporphyrin III + 2 H+ <=> Coproporphyrin III + Fe2+ (R11329, EC 4.99.1.9). Catalysed by protoporphyrin/coproporphyrin ferrochelatase: hemH (CulFRC11_1157).
9) Fe-coproporphyrin III => Heme. Fe-coproporphyrin III + 2 Hydrogen peroxide <=> Heme + 2 CO2 + 4 H2O (R11522, EC 1.3.98.5). Catalysed by hydrogen peroxide-dependent heme synthase: CulFRC11_1280.

[Reaction sequence 3]
1) Pantothenate => D-4'-Phosphopantothenate. ATP + Pantothenate <=> ADP + D-4'-Phosphopantothenate (R03018, EC 2.7.1.33). Catalysed by type I pantothenate kinase: coaA (CulFRC11_0778).
2) D-4'-Phosphopantothenate => (R)-4'-Phosphopantothenoyl-L-cysteine. CTP + D-4'-Phosphopantothenate + L-Cysteine <=> CMP + Diphosphate + (R)-4'-Phosphopantothenoyl-L-cysteine (R04231, EC 6.3.2.5). Catalysed by phosphopantothenoylcysteine decarboxylase / phosphopantothenate---cysteine ligase: dfp (CulFRC11_1206).
3) (R)-4'-Phosphopantothenoyl-L-cysteine => Pantetheine 4'-phosphate. (R)-4'-Phosphopantothenoyl-L-cysteine <=> Pantetheine 4'-phosphate + CO2 (R03269, EC 4.1.1.36). Catalysed by phosphopantothenoylcysteine decarboxylase / phosphopantothenate---cysteine ligase: dfp.
4) Pantetheine 4'-phosphate => Dephospho-CoA. ATP + Pantetheine 4'-phosphate <=> Diphosphate + Dephospho-CoA (R03035, EC 2.7.7.3). Catalysed by pantetheine-phosphate adenylyltransferase: coaD (CulFRC11_0995).
5) Dephospho-CoA => CoA. ATP + Dephospho-CoA <=> ADP + CoA (R00130, EC 2.7.1.24). Catalysed by dephospho-CoA kinase: coaE (CulFRC11_1011).

[Reaction sequence 4]
1) Pimeloyl-[acyl-carrier protein] => 8-Amino-7-oxononanoate. Pimeloyl-[acyl-carrier protein] + L-Alanine <=> 8-Amino-7-oxononanoate + Acyl-carrier protein + CO2 (R10124, EC 2.3.1.47). Catalysed by 8-amino-7-oxononanoate synthase: bioF (CulFRC11_1259).
2) New starting compound: Pimeloyl-CoA => 8-Amino-7-oxononanoate. Pimeloyl-CoA + L-Alanine <=> 8-Amino-7-oxononanoate + CoA + CO2 (R03210, EC 2.3.1.47). Catalysed by 8-amino-7-oxononanoate synthase: bioF.
3) 8-Amino-7-oxononanoate => 7,8-Diaminononanoate. S-Adenosyl-L-methionine + 8-Amino-7-oxononanoate <=> S-Adenosyl-4-methylthio-2-oxobutanoate + 7,8-Diaminononanoate (R03231, EC 2.6.1.62). Catalysed by adenosylmethionine---8-amino-7-oxononanoate aminotransferase: bioA (CulFRC11_1053).
4) 7,8-Diaminononanoate => Dethiobiotin. ATP + 7,8-Diaminononanoate + CO2 <=> ADP + Orthophosphate + Dethiobiotin (R03182, EC 6.3.3.3). Catalysed by dethiobiotin synthetase: bioD1 (CulFRC11_1051), bioD2 (CulFRC11_1054).
5) Dethiobiotin => Biotin. Dethiobiotin + Sulfur donor + 2 S-Adenosyl-L-methionine + 2 e- + 2 H+ <=> Biotin + 2 L-Methionine + 2 5'-Deoxyadenosine (R01078, EC 2.8.1.6). Catalysed by biotin synthase: CulFRC11_0086, bioB (CulFRC11_0980).

[Reaction sequence 5]
1) IMP => N6-(1,2-Dicarboxyethyl)-AMP. GTP + IMP + L-Aspartate <=> GDP + Orthophosphate + N6-(1,2-Dicarboxyethyl)-AMP (R01135, EC 6.3.4.4). Catalysed by adenylosuccinate synthase: purA (CulFRC11_1947).
2) N6-(1,2-Dicarboxyethyl)-AMP => AMP. N6-(1,2-Dicarboxyethyl)-AMP <=> Fumarate + AMP (R01083, EC 4.3.2.2). Catalysed by adenylosuccinate lyase: purB (CulFRC11_1822).
3) AMP => ADP. ATP + AMP <=> 2 ADP (R00127, EC 2.7.4.3). Catalysed by adenylate kinase: adk (CulFRC11_0433).
4) ADP => ATP. ATP + NDP <=> ADP + Nucleoside triphosphate (R00331, EC 2.7.4.6). Catalysed by nucleoside-diphosphate kinase: ndk (CulFRC11_1665).

[Reaction sequence 6]
1) Tetrahydrofolate => 5,10-Methylenetetrahydrofolate. 5,10-Methylenetetrahydrofolate + Glycine + H2O <=> Tetrahydrofolate + L-Serine (R00945, EC 2.1.2.1). Catalysed by glycine hydroxymethyltransferase: glyA (CulFRC11_0779).
2) 5,10-Methylenetetrahydrofolate <=> 5,10-Methenyltetrahydrofolate. 5,10-Methylenetetrahydrofolate + NADP+ <=> 5,10-Methenyltetrahydrofolate + NADPH (R01220, EC 1.5.1.5). Catalysed by methylenetetrahydrofolate dehydrogenase (NADP+) / methenyltetrahydrofolate cyclohydrolase: folD (CulFRC11_0496).
3) 5,10-Methenyltetrahydrofolate <=> 10-Formyltetrahydrofolate. 5,10-Methenyltetrahydrofolate + H2O <=> 10-Formyltetrahydrofolate + H+ (R01655, EC 3.5.4.9). Catalysed by methylenetetrahydrofolate dehydrogenase (NADP+) / methenyltetrahydrofolate cyclohydrolase: folD.
4) 10-Formyltetrahydrofolate => Tetrahydrofolate. Tetrahydrofolate + Formate + ATP <=> ADP + Orthophosphate + 10-Formyltetrahydrofolate (R00943, EC 6.3.4.3). Catalysed by formate--tetrahydrofolate ligase: fhs (CulFRC11_1125).

[Reaction sequence 7]
1) Octanoyl-[acp] => [Lipoyl-carrier protein E2]-N6-octanoyl-L-lysine. Octanoyl-[acp] + Lipoyl-carrier protein E2 <=> [Lipoyl-carrier protein E2]-N6-octanoyl-L-lysine + Acyl-carrier protein (R12427, EC 2.3.1.181). Catalysed by lipoyl(octanoyl) transferase: lipB (CulFRC11_1533).
2) [Lipoyl-carrier protein E2]-N6-octanoyl-L-lysine => Enzyme N6-(dihydrolipoyl)lysine. [Lipoyl-carrier protein E2]-N6-octanoyl-L-lysine + [Fe-S] cluster scaffold protein carrying a [4Fe-4S]2+ cluster + 2 S-Adenosyl-L-methionine + 2 Reduced [2Fe-2S] ferredoxin + 8 H+ <=> Enzyme N6-(dihydrolipoyl)lysine + [Fe-S] cluster scaffold protein + 2 Hydrogen sulfide + 4 Fe2+ + 2 L-Methionine + 2 5'-Deoxyadenosine + 2 Oxidized [2Fe-2S] ferredoxin (R12423, EC 2.8.1.8). Catalysed by lipoyl synthase: lipA (CulFRC11_1534).
3) From the substrate of step 1: Octanoyl-[acp] => [Glycine cleavage system H]-N6-octanoyl-L-lysine. Octanoyl-[acp] + Glycine cleavage system H <=> [Glycine cleavage system H]-N6-octanoyl-L-lysine + Acyl-carrier protein (R12428, EC 2.3.1.181). Catalysed by lipoyl(octanoyl) transferase: lipB.
4) [Glycine cleavage system H]-N6-octanoyl-L-lysine => Dihydrolipoylprotein. [Glycine cleavage system H]-N6-octanoyl-L-lysine + [Fe-S] cluster scaffold protein carrying a [4Fe-4S]2+ cluster + 2 S-Adenosyl-L-methionine + 2 Reduced [2Fe-2S] ferredoxin + 8 H+ <=> Dihydrolipoylprotein + [Fe-S] cluster scaffold protein + 2 Hydrogen sulfide + 4 Fe2+ + 2 L-Methionine + 2 5'-Deoxyadenosine + 2 Oxidized [2Fe-2S] ferredoxin (R12424, EC 2.8.1.8). Catalysed by lipoyl synthase: lipA.

[Reaction sequence 8]
1) Uroporphyrinogen III => Precorrin 2. 2 S-Adenosyl-L-methionine + Uroporphyrinogen III <=> 2 S-Adenosyl-L-homocysteine + Precorrin 2 (R03194, EC 2.1.1.107). Catalysed by uroporphyrin-III C-methyltransferase: cobA (CulFRC11_1368); uroporphyrinogen III methyltransferase / synthase: hemD.
2) Precorrin 2 => Precorrin 3A. S-Adenosyl-L-methionine + Precorrin 2 <=> S-Adenosyl-L-homocysteine + Precorrin 3A + H+ (R03948, EC 2.1.1.130). Catalysed by precorrin-2 C20-methyltransferase / precorrin-3B C17-methyltransferase: cobJ (CulFRC11_1105).
3) Precorrin 3A => Precorrin 3B. Precorrin 3A + Oxygen + NADH + H+ <=> Precorrin 3B + NAD+ + H2O (R05217, EC 1.14.13.83). Catalysed by precorrin-3B synthase: cobG (CulFRC11_1103).
4) Precorrin 3B => Precorrin 4. S-Adenosyl-L-methionine + Precorrin 3B <=> S-Adenosyl-L-homocysteine + Precorrin 4 (R05180, EC 2.1.1.131). Catalysed by precorrin-2 C20-methyltransferase / precorrin-3B C17-methyltransferase: cobJ.
5) Precorrin 4 => Precorrin 5. S-Adenosyl-L-methionine + Precorrin 4 <=> S-Adenosyl-L-homocysteine + Precorrin 5 (R05181, EC 2.1.1.133). Catalysed by precorrin-4/cobalt-precorrin-4 C11-methyltransferase: cobM (CulFRC11_1108).
6) Precorrin 5 => Precorrin 6X. Precorrin 6X + Acetate + S-Adenosyl-L-homocysteine <=> Precorrin 5 + S-Adenosyl-L-methionine + H2O (R05219, EC 2.1.1.152). Catalysed by precorrin-6A synthase: cobF (CulFRC11_0678).
7) Precorrin 6X => Precorrin 6Y. Precorrin 6Y + NADP+ <=> Precorrin 6X + NADPH + H+ (R05150, EC 1.3.1.54). Catalysed by precorrin-6A/cobalt-precorrin-6A reductase: cobK (CulFRC11_1107).
8) Precorrin 6Y => Precorrin 8X. 2 S-Adenosyl-L-methionine + Precorrin 6Y <=> 2 S-Adenosyl-L-homocysteine + Precorrin 8X + CO2 (R05149, EC 2.1.1.132). Catalysed by precorrin-6B C5,15-methyltransferase / cobalt-precorrin-6B C5,C15-methyltransferase: cobL (CulFRC11_1109).
9) Precorrin 8X <=> Hydrogenobyrinate (R05177, EC 5.4.99.61). Catalysed by precorrin-8X/cobalt-precorrin-8 methylmutase: cobH (CulFRC11_1104).
10) Hydrogenobyrinate => Hydrogenobyrinate a,c diamide. Hydrogenobyrinate + 2 L-Glutamine + 2 ATP + 2 H2O <=> Hydrogenobyrinate a,c diamide + 2 Orthophosphate + 2 L-Glutamate + 2 ADP (R05224, EC 6.3.5.9). Catalysed by cobyrinic acid a,c-diamide synthase: cobB (CulFRC11_1372).
11) Hydrogenobyrinate a,c diamide => Cob(II)yrinate a,c diamide. Hydrogenobyrinate a,c diamide + Cobalt ion + ATP + H2O <=> Cob(II)yrinate a,c diamide + Orthophosphate + ADP + H+ (R05227, EC 6.6.1.2). Catalysed by cobaltochelatase CobN: cobN (CulFRC11_1102).

[Reaction sequence 9 (genes listed for only part of it)]
1) L-Glutamate => L-Glutamyl-tRNA(Glu). tRNA(Glu) + L-Glutamate + ATP <=> L-Glutamyl-tRNA(Glu) + Diphosphate + AMP (R05578, EC 6.1.1.17). Catalysed by glutamyl-tRNA synthetase: gluQ (CulFRC11_0187), gltX (CulFRC11_0962).
2) L-Glutamyl-tRNA(Glu) => (S)-4-Amino-5-oxopentanoate. Reaction R04109 (hemA), as in step 1 of reaction sequence 2.
3) (S)-4-Amino-5-oxopentanoate => 5-Aminolevulinate. Reaction R02272 (hemL), as in step 2 of reaction sequence 2.
4) 5-Aminolevulinate => Porphobilinogen. Reaction R00036 (hemB), as in step 3 of reaction sequence 2.
5) Porphobilinogen => Hydroxymethylbilane. Reaction R00084 (hemC), as in step 4 of reaction sequence 2.
6) Hydroxymethylbilane => Uroporphyrinogen III. Reaction R03165 (hemD), as in step 5 of reaction sequence 2.
7) Uroporphyrinogen III => Coproporphyrinogen III. Reaction R03197 (hemE), as in step 6 of reaction sequence 2.
8) Coproporphyrinogen III => Protoporphyrinogen IX. Reaction R03220 or R06895. No gene is listed for this step.
9) Protoporphyrinogen IX => Protoporphyrin. Protoporphyrinogen IX + 3 Oxygen <=> Protoporphyrin + 3 Hydrogen peroxide (R03222, EC 1.3.3.4). Catalysed by protoporphyrinogen/coproporphyrinogen III oxidase: hemY.
10) Protoporphyrin => Heme. Protoporphyrin + Fe2+ <=> Heme + 2 H+ (R00310, EC 4.98.1.1). Catalysed by protoporphyrin/coproporphyrin ferrochelatase: hemH.

[Reaction sequence 10 (genes listed for only part of it)]
1) GTP => 2,5-Diamino-6-(5-phospho-D-ribosylamino)pyrimidin-4(3H)-one. GTP + 4 H2O <=> Formate + 2,5-Diamino-6-(5-phospho-D-ribosylamino)pyrimidin-4(3H)-one + 2 Orthophosphate (R00425, EC 3.5.4.25). Catalysed by 3,4-dihydroxy 2-butanone 4-phosphate synthase / GTP cyclohydrolase II: ribA (CulFRC11_1197).
2) 2,5-Diamino-6-(5-phospho-D-ribosylamino)pyrimidin-4(3H)-one => 5-Amino-6-(5'-phosphoribosylamino)uracil. 2,5-Diamino-6-(5-phospho-D-ribosylamino)pyrimidin-4(3H)-one + H2O <=> 5-Amino-6-(5'-phosphoribosylamino)uracil + Ammonia (R03459, EC 3.5.4.26). Catalysed by diaminohydroxyphosphoribosylaminopyrimidine deaminase / 5-amino-6-(5-phosphoribosylamino)uracil reductase: ribD (CulFRC11_1199).
3) 5-Amino-6-(5'-phosphoribosylamino)uracil => 5-Amino-6-(5'-phospho-D-ribitylamino)uracil. 5-Amino-6-(5'-phospho-D-ribitylamino)uracil + NADP+ <=> 5-Amino-6-(5'-phosphoribosylamino)uracil + NADPH + H+ (R03458, EC 1.1.1.193). Catalysed by diaminohydroxyphosphoribosylaminopyrimidine deaminase / 5-amino-6-(5-phosphoribosylamino)uracil reductase: ribD.
4) 5-Amino-6-(5'-phospho-D-ribitylamino)uracil => 5-Amino-6-(1-D-ribitylamino)uracil. Reaction R07280. No gene is listed for this step.
5) New starting compound: D-Ribulose 5-phosphate => L-3,4-Dihydroxybutan-2-one 4-phosphate. D-Ribulose 5-phosphate <=> L-3,4-Dihydroxybutan-2-one 4-phosphate + Formate (R07281, EC 4.1.99.12). Catalysed by 3,4-dihydroxy 2-butanone 4-phosphate synthase / GTP cyclohydrolase II: ribA.
6) 5-Amino-6-(1-D-ribitylamino)uracil + L-3,4-Dihydroxybutan-2-one 4-phosphate => 6,7-Dimethyl-8-(D-ribityl)lumazine. 5-Amino-6-(1-D-ribitylamino)uracil + L-3,4-Dihydroxybutan-2-one 4-phosphate <=> 6,7-Dimethyl-8-(D-ribityl)lumazine + 2 H2O + Orthophosphate (R04457, EC 2.5.1.78). Catalysed by 6,7-dimethyl-8-ribityllumazine synthase: ribH (CulFRC11_1196).
7) 6,7-Dimethyl-8-(D-ribityl)lumazine => Riboflavin. 2 6,7-Dimethyl-8-(D-ribityl)lumazine <=> Riboflavin + 5-Amino-6-(1-D-ribitylamino)uracil (R00066, EC 2.5.1.9). Catalysed by riboflavin synthase: ribE (CulFRC11_1198).
8) Riboflavin => FMN. ATP + Riboflavin <=> ADP + FMN (R00549, EC 2.7.1.26). Catalysed by riboflavin kinase / FMN adenylyltransferase: ribF (CulFRC11_1354).
9) FMN => FAD. ATP + FMN <=> Diphosphate + FAD (R00161, EC 2.7.7.2). Catalysed by riboflavin kinase / FMN adenylyltransferase: ribF.

[Reaction sequence 11 (genes listed for only part of it)]
1) Chorismate <=> Isochorismate. Reaction R01717. No gene is listed for this step.
2) Isochorismate => 2-Succinyl-5-enolpyruvyl-6-hydroxy-3-cyclohexene-1-carboxylate. Isochorismate + 2-Oxoglutarate <=> 2-Succinyl-5-enolpyruvyl-6-hydroxy-3-cyclohexene-1-carboxylate + CO2 (R08165, EC 2.2.1.9). Catalysed by 2-succinyl-5-enolpyruvyl-6-hydroxy-3-cyclohexene-1-carboxylate synthase: menD (CulFRC11_0340).
3) 2-Succinyl-5-enolpyruvyl-6-hydroxy-3-cyclohexene-1-carboxylate => (1R,6R)-6-Hydroxy-2-succinylcyclohexa-2,4-diene-1-carboxylate. Reaction R08166. No gene is listed for this step.
4) (1R,6R)-6-Hydroxy-2-succinylcyclohexa-2,4-diene-1-carboxylate => 2-Succinylbenzoate. 2-Succinylbenzoate + H2O <=> (1R,6R)-6-Hydroxy-2-succinylcyclohexa-2,4-diene-1-carboxylate (R04031, EC 4.2.1.113). Catalysed by o-succinylbenzoate synthase: menC (CulFRC11_0339).
5) 2-Succinylbenzoate => 2-Succinylbenzoyl-CoA. ATP + 2-Succinylbenzoate + CoA <=> AMP + Diphosphate + 2-Succinylbenzoyl-CoA (R04030, EC 6.2.1.26). Catalysed by o-succinylbenzoate---CoA ligase: menE (CulFRC11_0334).
6) 2-Succinylbenzoyl-CoA => 1,4-Dihydroxy-2-naphthoyl-CoA. 2-Succinylbenzoyl-CoA <=> 1,4-Dihydroxy-2-naphthoyl-CoA + H2O (R07263, EC 4.1.3.36). Catalysed by naphthoate synthase: menB (CulFRC11_0335).
7) 1,4-Dihydroxy-2-naphthoyl-CoA => 1,4-Dihydroxy-2-naphthoate. 1,4-Dihydroxy-2-naphthoyl-CoA + H2O <=> 1,4-Dihydroxy-2-naphthoate + CoA (R07262, EC 3.1.2.28). Catalysed by 1,4-dihydroxy-2-naphthoyl-CoA hydrolase: CulFRC11_1084.
8) 1,4-Dihydroxy-2-naphthoate + all-trans-Polyprenyl diphosphate => Demethylmenaquinol. all-trans-Polyprenyl diphosphate + 1,4-Dihydroxy-2-naphthoate <=> Demethylmenaquinol + Diphosphate + CO2 (R10757, EC 2.5.1.74). Catalysed by 1,4-dihydroxy-2-naphthoate polyprenyltransferase: menA (CulFRC11_0333).
9) Demethylmenaquinol => Menaquinol. Demethylmenaquinol + S-Adenosyl-L-methionine <=> Menaquinol + S-Adenosyl-L-homocysteine (R09736, EC 2.1.1.163). Catalysed by demethylmenaquinone methyltransferase / 2-methoxy-6-polyprenyl-1,4-benzoquinol methylase: ubiE (CulFRC11_0343).

[Reaction sequence 12 (genes listed for only part of it)]
1) GTP => 2,5-Diamino-6-(5-phospho-D-ribosylamino)pyrimidin-4(3H)-one. Reaction R00425 (ribA), as in step 1 of reaction sequence 10.
2) 2,5-Diamino-6-(5-phospho-D-ribosylamino)pyrimidin-4(3H)-one => Dihydroneopterin phosphate. Reaction R11072. No gene is listed for this step.
3) Dihydroneopterin phosphate => 7,8-Dihydroneopterin. Reaction R04621. No gene is listed for this step.
4) 7,8-Dihydroneopterin => 6-(Hydroxymethyl)-7,8-dihydropterin. 7,8-Dihydroneopterin <=> Glycolaldehyde + 6-(Hydroxymethyl)-7,8-dihydropterin (R03504, EC 4.1.2.25). Catalysed by 7,8-dihydroneopterin aldolase/epimerase/oxygenase: folB (CulFRC11_1880).
5) 6-(Hydroxymethyl)-7,8-dihydropterin => 6-Hydroxymethyl-7,8-dihydropterin diphosphate. ATP + 6-(Hydroxymethyl)-7,8-dihydropterin <=> AMP + 6-Hydroxymethyl-7,8-dihydropterin diphosphate (R03503, EC 2.7.6.3). Catalysed by 2-amino-4-hydroxy-6-hydroxymethyldihydropteridine diphosphokinase: folK (CulFRC11_1879).
6) From the product of step 4: 6-(Hydroxymethyl)-7,8-dihydropterin => Dihydropteroate. 6-(Hydroxymethyl)-7,8-dihydropterin + 4-Aminobenzoate <=> Dihydropteroate + H2O (R03066, EC 2.5.1.15). Catalysed by dihydropteroate synthase: folP (CulFRC11_0834), folP2 (CulFRC11_1881).
7) From the product of step 5: 6-Hydroxymethyl-7,8-dihydropterin diphosphate => Dihydropteroate. 6-Hydroxymethyl-7,8-dihydropterin diphosphate + 4-Aminobenzoate <=> Diphosphate + Dihydropteroate (R03067, EC 2.5.1.15). Catalysed by dihydropteroate synthase: folP, folP2.
8) Dihydropteroate => Dihydrofolate. ATP + Dihydropteroate + L-Glutamate <=> ADP + Orthophosphate + Dihydrofolate (R02237, EC 6.3.2.12, 6.3.2.17). Catalysed by dihydrofolate synthase / folylpolyglutamate synthase: folC (CulFRC11_1668).
9) Dihydrofolate <=> Tetrahydrofolate. Tetrahydrofolate + NAD+ <=> Dihydrofolate + NADH + H+ (R00936, EC 1.5.1.3). Catalysed by dihydrofolate reductase: folA (CulFRC11_0680). Alternatively: Tetrahydrofolate + NADP+ <=> Dihydrofolate + NADPH + H+ (R00939, EC 1.5.1.3). Catalysed by dihydrofolate reductase: folA.

[Reaction sequence 13]
1) L-Glutamine => Carbamoyl phosphate. 2 ATP + L-Glutamine + HCO3- + H2O <=> 2 ADP + Orthophosphate + L-Glutamate + Carbamoyl phosphate (R00575, EC 6.3.5.5). Catalysed by carbamoyl-phosphate synthase large subunit: carB (CulFRC11_1211); carbamoyl-phosphate synthase small subunit: carA (CulFRC11_1212).
2) Carbamoyl phosphate => N-Carbamoyl-L-aspartate. Carbamoyl phosphate + L-Aspartate <=> Orthophosphate + N-Carbamoyl-L-aspartate (R01397, EC 2.1.3.2). Catalysed by aspartate carbamoyltransferase catalytic subunit: pyrB (CulFRC11_1214).
3) N-Carbamoyl-L-aspartate => (S)-Dihydroorotate. (S)-Dihydroorotate + H2O <=> N-Carbamoyl-L-aspartate (R01993, EC 3.5.2.3). Catalysed by dihydroorotase: pyrC (CulFRC11_1213).
4) (S)-Dihydroorotate => Orotate. (S)-Dihydroorotate + Quinone <=> Orotate + Hydroquinone (R01868, EC 1.3.5.2). Catalysed by dihydroorotate dehydrogenase: pyrD (CulFRC11_1137).
5) Orotate + 5-Phospho-alpha-D-ribose 1-diphosphate => Orotidine 5'-phosphate. Orotidine 5'-phosphate + Diphosphate <=> Orotate + 5-Phospho-alpha-D-ribose 1-diphosphate (R01870, EC 2.4.2.10). Catalysed by orotate phosphoribosyltransferase: pyrE (CulFRC11_1961).
6) Orotidine 5'-phosphate => UMP. Orotidine 5'-phosphate <=> UMP + CO2 (R00965, EC 4.1.1.23). Catalysed by orotidine-5'-phosphate decarboxylase: pyrF (CulFRC11_1210).

[Reaction sequence 14 (genes listed for only part of it)]
1) Sulfur-carrier protein => Adenylyl-[sulfur-carrier protein]. Reaction R07459. No gene is listed for this step.
2) Adenylyl-[sulfur-carrier protein] => Thiocarboxy-[sulfur-carrier protein]. Reaction R07461. No gene is listed for this step.
3) New starting compound: Glycine => Iminoglycine. Glycine + Oxygen <=> Iminoglycine + Hydrogen peroxide (R07463, EC 1.4.3.19). Catalysed by glycine oxidase: thiO (CulFRC11_1402).
4) 1-Deoxy-D-xylulose 5-phosphate + Iminoglycine + Thiocarboxy-[sulfur-carrier protein] => 2-[(2R,5Z)-2-Carboxy-4-methylthiazol-5(2H)-ylidene]ethyl phosphate. 1-Deoxy-D-xylulose 5-phosphate + Iminoglycine + Thiocarboxy-[sulfur-carrier protein] <=> 2-[(2R,5Z)-2-Carboxy-4-methylthiazol-5(2H)-ylidene]ethyl phosphate + Sulfur-carrier protein + 2 H2O (R10247, EC 2.8.1.10). Catalysed by thiazole synthase: thiG (CulFRC11_1404).
5) 2-[(2R,5Z)-2-Carboxy-4-methylthiazol-5(2H)-ylidene]ethyl phosphate => 2-(2-Carboxy-4-methylthiazol-5-yl)ethyl phosphate. Reaction R09977. No gene is listed for this step.
6) New starting compound: Aminoimidazole ribotide => 4-Amino-2-methyl-5-(phosphooxymethyl)pyrimidine. Aminoimidazole ribotide + S-Adenosyl-L-methionine <=> 4-Amino-2-methyl-5-(phosphooxymethyl)pyrimidine + 5'-Deoxyadenosine + L-Methionine + Formate + CO (R03472, EC 4.1.99.17). Catalysed by phosphomethylpyrimidine synthase: thiC (CulFRC11_1400).
7) 4-Amino-2-methyl-5-(phosphooxymethyl)pyrimidine => 4-Amino-5-hydroxymethyl-2-methylpyrimidine diphosphate. ATP + 4-Amino-2-methyl-5-(phosphooxymethyl)pyrimidine <=> ADP + 4-Amino-5-hydroxymethyl-2-methylpyrimidine diphosphate (R04509, EC 2.7.4.7). Catalysed by hydroxymethylpyrimidine/phosphomethylpyrimidine kinase: thiD (CulFRC11_1406).
8) 4-Amino-5-hydroxymethyl-2-methylpyrimidine diphosphate + 2-(2-Carboxy-4-methylthiazol-5-yl)ethyl phosphate => Thiamin monophosphate. 4-Amino-5-hydroxymethyl-2-methylpyrimidine diphosphate + 2-(2-Carboxy-4-methylthiazol-5-yl)ethyl phosphate <=> Thiamin monophosphate + Diphosphate + CO2 (R10712, EC 2.5.1.3). Catalysed by thiamine-phosphate pyrophosphorylase: thiE (CulFRC11_1401).
9) Thiamin monophosphate => Thiamin diphosphate. ATP + Thiamin monophosphate <=> ADP + Thiamin diphosphate (R00617, EC 2.7.4.16). Catalysed by thiamine-monophosphate kinase: thiL (CulFRC11_0989).

[Reaction sequence 15 (genes listed for only part of it)]
1) UMP <=> UDP. ATP + UMP <=> ADP + UDP (R00158, EC 2.7.4.22). Catalysed by uridylate kinase: CulFRC11_1392.
2) UDP <=> UTP. ATP + UDP <=> ADP + UTP (R00156, EC 2.7.4.6). Catalysed by nucleoside-diphosphate kinase: ndk.
3) UTP => CTP. Reaction R00571 or R00573. No gene is listed for this step.
4) CTP <=> CDP. ATP + CDP <=> ADP + CTP (R00570, EC 2.7.4.6). Catalysed by nucleoside-diphosphate kinase: ndk.

[Reaction sequence 16 (genes listed for only part of it)]
1) L-Valine <=> 3-Methyl-2-oxobutanoic acid. L-Valine + 2-Oxoglutarate <=> 3-Methyl-2-oxobutanoic acid + L-Glutamate (R01214, EC 2.6.1.42). Catalysed by branched-chain amino acid aminotransferase: ilvE (CulFRC11_1525).
2) 3-Methyl-2-oxobutanoic acid => 2-Dehydropantoate. Reaction R01226. No gene is listed for this step.
3) 2-Dehydropantoate => (R)-Pantoate. (R)-Pantoate + NADP+ <=> 2-Dehydropantoate + NADPH + H+ (R02472, EC 1.1.1.169). Catalysed by 2-dehydropantoate 2-reductase: panE (CulFRC11_0803).
4) New starting compound: L-Aspartate => beta-Alanine. Reaction R00489. No gene is listed for this step.
5) (R)-Pantoate + beta-Alanine => Pantothenate. ATP + (R)-Pantoate + beta-Alanine <=> AMP + Diphosphate + Pantothenate (R02473, EC 6.3.2.1). Catalysed by pantoate--beta-alanine ligase: panC (CulFRC11_1875).

[Further reactions]
- Cobalt-sirohydrochlorin => Cobalt-factor III. Cobalt-sirohydrochlorin + S-Adenosyl-L-methionine <=> Cobalt-factor III + S-Adenosyl-L-homocysteine (R05808, EC 2.1.1.151). Catalysed by precorrin-2 C20-methyltransferase / precorrin-3B C17-methyltransferase: cobJ.
- Cobalt-precorrin 4 => Cobalt-precorrin 5A. Cobalt-precorrin 4 + S-Adenosyl-L-methionine <=> Cobalt-precorrin 5A + S-Adenosyl-L-homocysteine (R05810, EC 2.1.1.271). Catalysed by precorrin-4/cobalt-precorrin-4 C11-methyltransferase: cobM.
- Cobalt-precorrin 6 => Cobalt-dihydro-precorrin 6. Cobalt-precorrin 6 + NADH + H+ <=> Cobalt-dihydro-precorrin 6 + NAD+ (R05812, EC 1.3.1.106). Catalysed by precorrin-6A/cobalt-precorrin-6A reductase: cobK.
- Cobalt-dihydro-precorrin 6 => Cobalt-precorrin 7. Cobalt-dihydro-precorrin 6 + S-Adenosyl-L-methionine <=> Cobalt-precorrin 7 + S-Adenosyl-L-homocysteine + CO2 (R07774, EC 2.1.1.196). Catalysed by precorrin-6B C5,15-methyltransferase / cobalt-precorrin-6B C5,C15-methyltransferase: cobL.
- Cobalt-precorrin 7 => Cobalt-precorrin 8. Cobalt-precorrin 7 + S-Adenosyl-L-methionine <=> Cobalt-precorrin 8 + S-Adenosyl-L-homocysteine (R07775, EC 2.1.1.289). Catalysed by precorrin-6B C5,15-methyltransferase / cobalt-precorrin-6B C5,C15-methyltransferase: cobL.
- Cobalt-precorrin 8 <=> Cobyrinate (R05814, EC 5.4.99.60). Catalysed by precorrin-8X/cobalt-precorrin-8 methylmutase: cobH.
- Cobyrinate => Cob(II)yrinate a,c diamide. Cobyrinate + 2 L-Glutamine + 2 ATP + 2 H2O <=> Cob(II)yrinate a,c diamide + 2 L-Glutamate + 2 ADP + 2 Orthophosphate (R05815, EC 6.3.5.11). Catalysed by cobyrinic acid a,c-diamide synthase: cobB.
- 2-Methoxy-6-all-trans-polyprenyl-1,4-benzoquinol => 5-Methoxy-2-methyl-3-(all-trans-polyprenyl)benzene-1,4-diol. S-Adenosyl-L-methionine + 2-Methoxy-6-all-trans-polyprenyl-1,4-benzoquinol <=> S-Adenosyl-L-homocysteine + 5-Methoxy-2-methyl-3-(all-trans-polyprenyl)benzene-1,4-diol (R09737, EC 2.1.1.201). Catalysed by demethylmenaquinone methyltransferase / 2-methoxy-6-polyprenyl-1,4-benzoquinol methylase: ubiE.
- Nicotinate D-ribonucleotide => Deamino-NAD+. ATP + Nicotinate D-ribonucleotide <=> Diphosphate + Deamino-NAD+ (R03005, EC 2.7.7.18). Catalysed by nicotinate-nucleotide adenylyltransferase: nadD (CulFRC11_1654).
- Deamino-NAD+ => NAD+. ATP + Deamino-NAD+ + Ammonia <=> AMP + Diphosphate + NAD+ (R00189, EC 6.3.1.5). Catalysed by NAD+ synthase: nadE (CulFRC11_1755).
- D-Fructose 6-phosphate => D-Mannose 6-phosphate. D-Mannose 6-phosphate <=> D-Fructose 6-phosphate (R00772, EC 5.3.1.8). Catalysed by mannose-6-phosphate isomerase: manA (CulFRC11_0563).
- D-Mannose 1-phosphate => GDP-mannose. GTP + D-Mannose 1-phosphate <=> Diphosphate + GDP-mannose (R00885, EC 2.7.7.13). Catalysed by mannose-1-phosphate guanylyltransferase: manC (CulFRC11_0557).
- D-Glucose 1-phosphate => UDP-glucose. UTP + D-Glucose 1-phosphate <=> Diphosphate + UDP-glucose (R00289, EC 2.7.7.9). Catalysed by UTP--glucose-1-phosphate uridylyltransferase: galU (CulFRC11_0715).
- UDP-glucose => UDP-glucuronate. UDP-glucose + H2O + 2 NAD+ <=> UDP-glucuronate + 2 NADH + 2 H+ (R00286, EC 1.1.1.22). Catalysed by UDPglucose 6-dehydrogenase: udgA (CulFRC11_2027).
- 2-Oxo-3-hydroxy-4-phosphobutanoate <=> O-Phospho-4-hydroxy-L-threonine. O-Phospho-4-hydroxy-L-threonine + 2-Oxoglutarate <=> 2-Oxo-3-hydroxy-4-phosphobutanoate + L-Glutamate (R05085, EC 2.6.1.52). Catalysed by phosphoserine aminotransferase: serC (CulFRC11_0650).
- Pimelate => Pimeloyl-CoA. ATP + Pimelate + CoA <=> AMP + Diphosphate + Pimeloyl-CoA (R03209, EC 6.2.1.14). Catalysed by 6-carboxyhexanoate--CoA ligase: bioW (CulFRC11_1258).
- Adenylated molybdopterin => Molybdoenzyme molybdenum cofactor. Adenylated molybdopterin + Molybdate <=> Molybdoenzyme molybdenum cofactor + AMP + H2O (R09735, EC 2.10.1.1). Catalysed by molybdopterin molybdotransferase: moeA (CulFRC11_0716).
- 8-Amino-7-(carboxyamino)nonanoate => Dethiobiotin. 8-Amino-7-(carboxyamino)nonanoate + ATP <=> Dethiobiotin + ADP + Orthophosphate (R12934, EC 6.3.3.3). Catalysed by dethiobiotin synthetase: bioD1, bioD2.
- Fe-coproporphyrin III => Heme. Fe-coproporphyrin III + 2 S-Adenosyl-L-methionine <=> Heme + 2 CO2 + 2 5'-Deoxyadenosine + 2 L-Methionine (R12002, EC 1.3.98.6). Catalysed by AdoMet-dependent heme synthase: pqqE (CulFRC11_1012).
- D-Ribose 5-phosphate + D-Glyceraldehyde 3-phosphate + L-Glutamine => Pyridoxal phosphate. D-Ribose 5-phosphate + D-Glyceraldehyde 3-phosphate + L-Glutamine <=> Pyridoxal phosphate + L-Glutamate + 3 H2O + Orthophosphate (R10089, EC 4.3.3.6). Catalysed by pyridoxal 5'-phosphate synthase pdxS subunit: pdxS (CulFRC11_0178); pyridoxal 5'-phosphate synthase pdxT subunit: pdxT (CulFRC11_0179).
- Chorismate => 4-Amino-4-deoxychorismate. Chorismate + L-Glutamine <=> 4-Amino-4-deoxychorismate + L-Glutamate (R01716, EC 2.6.1.85). Catalysed by para-aminobenzoate synthetase: pabB (CulFRC11_1673).
- 4-Amino-4-deoxychorismate => 4-Aminobenzoate. 4-Amino-4-deoxychorismate <=> 4-Aminobenzoate + Pyruvate (R05553, EC 4.1.3.38). Catalysed by 4-amino-4-deoxychorismate lyase: pabC (CulFRC11_1805).
- Heme => Heme O. Heme + H2O + trans,trans-Farnesyl diphosphate <=> Heme O + Diphosphate (R07411, EC 2.5.1.141). Catalysed by heme o synthase: ctaB (CulFRC11_1180).
- Heme O => Heme A. Heme O + H2O + 2 Acceptor <=> Heme A + 2 Reduced acceptor (R07412, EC 1.17.99.9). Catalysed by heme a synthase: ctaA (CulFRC11_1179).
- GTP => 7,8-Dihydroneopterin 3'-triphosphate. GTP + H2O <=> 7,8-Dihydroneopterin 3'-triphosphate + Formate (R00424, EC 3.5.4.16). Catalysed by GTP cyclohydrolase IA: folE (CulFRC11_1882).
- 4-Methyl-5-(2-phosphooxyethyl)thiazole + 4-Amino-5-hydroxymethyl-2-methylpyrimidine diphosphate => Thiamin monophosphate. 4-Amino-5-hydroxymethyl-2-methylpyrimidine diphosphate + 4-Methyl-5-(2-phosphooxyethyl)thiazole <=> Diphosphate + Thiamin monophosphate (R03223, EC 2.5.1.3). Catalysed by thiamine-phosphate pyrophosphorylase: thiE.
- NAD+ => NADP+. ATP + NAD+ <=> ADP + NADP+ (R00104, EC 2.7.1.23). Catalysed by NAD+ kinase: ppnK (CulFRC11_1043).
- Dihydrofolate <=> Folate. Dihydrofolate + NAD+ <=> Folate + NADH + H+ (R02235, EC 1.5.1.3). Catalysed by dihydrofolate reductase: folA.
- Folate => Tetrahydrofolate. Tetrahydrofolate + 2 NAD+ <=> Folate + 2 NADH + 2 H+ (R00937, EC 1.5.1.3). Catalysed by dihydrofolate reductase: folA.
- Tetrahydrofolate <=> THF-L-glutamate. ATP + Tetrahydrofolate + L-Glutamate <=> ADP + Orthophosphate + THF-L-glutamate (R00942, EC 6.3.2.17). Catalysed by dihydrofolate synthase / folylpolyglutamate synthase: folC.
- Folate => Tetrahydrofolate. Tetrahydrofolate + 2 NADP+ <=> Folate + 2 NADPH + 2 H+ (R00940, EC 1.5.1.3). Catalysed by dihydrofolate reductase: folA.
- Dihydrofolate <=> Folate. Dihydrofolate + NADP+ <=> Folate + NADPH + H+ (R02236, EC 1.5.1.3). Catalysed by dihydrofolate reductase: folA.
- 4-Amino-5-hydroxymethyl-2-methylpyrimidine => 4-Amino-2-methyl-5-(phosphooxymethyl)pyrimidine. ATP + 4-Amino-5-hydroxymethyl-2-methylpyrimidine <=> ADP + 4-Amino-2-methyl-5-(phosphooxymethyl)pyrimidine (R03471, EC 2.7.1.49). Catalysed by hydroxymethylpyrimidine/phosphomethylpyrimidine kinase: thiD.
- Enzyme N6-(dihydrolipoyl)lysine <=> Enzyme N6-(lipoyl)lysine. Enzyme N6-(dihydrolipoyl)lysine + NAD+ <=> Enzyme N6-(lipoyl)lysine + NADH + H+ (R07618, EC 1.8.1.4). Catalysed by dihydrolipoyl dehydrogenase: lpd (CulFRC11_0282).
- Pyridoxal <=> Pyridoxal phosphate. ATP + Pyridoxal <=> ADP + Pyridoxal phosphate (R00174, EC 2.7.1.35). Catalysed by pyridoxine kinase: pdxY (CulFRC11_1601).
- L-Methionine => S-Adenosyl-L-methionine. Orthophosphate + Diphosphate + S-Adenosyl-L-methionine <=> ATP + L-Methionine + H2O (R00177, EC 2.5.1.6). Catalysed by S-adenosylmethionine synthetase: metK (CulFRC11_1205).
- Nicotinamide => Nicotinate. Nicotinamide + H2O <=> Nicotinate + Ammonia (R01268, EC 3.5.1.19). Catalysed by nicotinamidase/pyrazinamidase: yddQ (CulFRC11_1717).
- Nicotinate => Nicotinate D-ribonucleotide. Nicotinate D-ribonucleotide + Diphosphate + ADP + Orthophosphate <=> Nicotinate + 5-Phospho-alpha-D-ribose 1-diphosphate + ATP + H2O + H+ (R01724, EC 6.3.4.21). Catalysed by nicotinate phosphoribosyltransferase: pncB (CulFRC11_1738).
- Cob(I)alamin => Cobamide coenzyme. ATP + Cob(I)alamin <=> Triphosphate + Cobamide coenzyme (R01492, EC 2.5.1.17). Catalysed by cob(I)alamin adenosyltransferase: yvqK; cob(I)alamin adenosyltransferase: cobO.
- Pyridoxine <=> Pyridoxine phosphate. ATP + Pyridoxine <=> ADP + Pyridoxine phosphate (R01909, EC 2.7.1.35). Catalysed by pyridoxine kinase: pdxY.
- L-Cysteine => [Enzyme]-S-sulfanylcysteine. [Enzyme]-cysteine + L-Cysteine <=> [Enzyme]-S-sulfanylcysteine + L-Alanine (R07460, EC 2.8.1.7). Catalysed by cysteine desulfurase: nifS (CulFRC11_0919).
- 7,8-Dihydrobiopterin => Tetrahydrobiopterin. Tetrahydrobiopterin + NADP+ <=> 7,8-Dihydrobiopterin + NADPH + H+ (R11765, EC 1.5.1.3). Catalysed by dihydrofolate reductase: folA.
- THF-polyglutamate <=> THF-polyglutamate. ATP + THF-polyglutamate(n) + L-Glutamate <=> ADP + Orthophosphate + THF-polyglutamate(n+1) (R04241, EC 6.3.2.17). Catalysed by dihydrofolate synthase / folylpolyglutamate synthase: folC.

Name of this pathway: Biosynthesis of cofactors - Corynebacterium ramonii FRC0011
KEGG pathway cus01240
Class: Pathway map

[Modules complete in this genome]
- Adenine ribonucleotide biosynthesis, IMP => ADP,ATP (M00049)
- C1-unit interconversion, prokaryotes (M00140)
- Coenzyme A biosynthesis, pantothenate => CoA (M00120)
- Cobalamin biosynthesis, cobyrinate a,c-diamide => cobalamin (M00122)
- Biotin biosynthesis, pimeloyl-ACP/CoA => biotin (M00123)
- Biotin biosynthesis, BioW pathway, pimelate => pimeloyl-CoA => biotin (M00577)
- Lipoic acid biosynthesis, plants and bacteria, octanoyl-ACP => dihydrolipoyl-E2/H (M00881)
- Heme biosynthesis, bacteria, glutamyl-tRNA => coproporphyrin III => heme (M00926)
- Pyridoxal phosphate biosynthesis, R5P + glyceraldehyde-3P + glutamine => pyridoxal-P (M00916)
